One subsystem of KBase model GCF_000807275.1, a genome-scale metabolic model of Frischella perrara: 4 reactions and 6 genes.
The model file names no subsystems; reactions are grouped by the subsystem or pathway that their identifiers have in BiGG, VMH, KEGG or MetaCyc, so a group may be only a fragment of its pathway.

1. propanoyl-CoA:formate C-propanoyltransferase, EC 2.3.1.-, 2.3.1.54
   CoA + 2-Oxobutyrate <=> Formate + Propionyl-CoA  (cytosol)
   Genes: FPB0191_RS00365 and FPB0191_RS07105 and FPB0191_RS01730

2. propanoyl-CoA:phosphate propanoyltransferase, EC 2.3.1.-, 2.3.1.222, 2.3.1.8
   Phosphate + Propionyl-CoA <=> CoA + Propionyl phosphate  (cytosol)
   Genes: FPB0191_RS06180

3. ATP:propanoate phosphotransferase, EC 2.7.2.1, 2.7.2.15
   ATP + Propionate <=> ADP + Propionyl phosphate  (cytosol)
   Genes: FPB0191_RS06185

4. glycerone-phosphate phosphate-lyase (methylglyoxal-forming), EC 4.2.3.3
   Glycerone-phosphate => Phosphate + 2-Oxopropanal  (cytosol)
   Genes: FPB0191_RS09225

Subsystem: Propanoate metabolism